Lactobacillus fermentum FTDC8312 (Tjmoutinho/Lactobacillus), a genome-scale metabolic model of Limosilactobacillus fermentum FTDC8312: subsystems with one or two reactions
The model file names no subsystems; reactions are grouped by the subsystem or pathway that their identifiers have in BiGG, VMH, KEGG or MetaCyc, so a group may be only a fragment of its pathway.

Benzoate degradation
- NADP + (S)-3-Hydroxybutyryl-CoA ⇌ NADPH + H+ + Acetoacetyl-CoA in the cytosol. (S)-3-Hydroxybutanoyl-CoA:NADP+ oxidoreductase (EC 1.1.1.157), encoded by 1339267_._4_._peg_._1364 or 1339267_._4_._peg_._1364.
- H+ + 4-Carboxymuconolactone → CO2 + 3-oxoadipate-enol-lactone in the cytosol. 4-Carboxymuconolactone carboxy-lyase (EC 4.1.1.44), encoded by 1339267_._4_._peg_._227.

Limonene and pinene degradation
- H2O + NAD + trans-2-Methyl-5-isopropylhexa-2,5-dienal ⇌ NADH + 2 H+ + trans-2-Methyl-5-isopropylhexa-2,5-dienoic acid in the cytosol. trans-2-Methyl-5-isopropylhexa-2,5-dienal dehydrogenase (EC 1.2.1.-), encoded by 1339267_._4_._peg_._607.
- H2O + NAD + cis-2-Methyl-5-isopropylhexa-2,5-dienal ⇌ NADH + 2 H+ + cis-2-Methyl-5-isopropylhexa-2,5-dienoic acid in the cytosol. cis-2-Methyl-5-isopropylhexa-2,5-dienal dehydrogenase (EC 1.2.1.-), encoded by 1339267_._4_._peg_._607.

S-adenosyl-L-methionine cycle I
- S-Ribosylhomocysteine → Homocysteine + 4-5-dihydroxy-2-3-pentanedione in the cytosol. S-ribosylhomocysteine lyase (EC 4.4.1.21), encoded by 1339267_._4_._peg_._1174.

Methane metabolism
- ATP + D-fructose-6-phosphate ⇌ ADP + H+ + D-fructose-1,6-bisphosphate in the cytosol. ATP:D-fructose-6-phosphate 1-phosphotransferase (EC 2.7.1.11), encoded by 1339267_._4_._peg_._1616 or 1339267_._4_._peg_._24.

superpathway of purines degradation in plants
- H2O + H+ + Guanosine ⇌ NH3 + Xanthosine in the cytosol. Guanosine aminohydrolase (EC 3.5.4.15), encoded by 1339267_._4_._peg_._1209.

homospermidine biosynthesis
- Putrescine + Spermidine ⇌ 1,3-Propanediamine + Homospermidine in the cytosol. Spermidine:putrescine 4-aminobutyltransferase (propane-1,3-diamine-forming) (EC 2.5.1.44, 2.5.1.45), encoded by 1339267_._4_._peg_._698.

(aminomethyl)phosphonate degradation
- H2O + PPi → 2 Phosphate + H+ in the cytosol. diphosphate phosphohydrolase (EC 3.6.1.1), encoded by 1339267_._4_._peg_._734.

Tropane, piperidine and pyridine alkaloid biosynthesis
- 2 Putrescine ⇌ NH3 + Homospermidine in the cytosol. Putrescine:putrescine 4-aminobutyltransferase (ammonia-forming) (EC 2.5.1.44), encoded by 1339267_._4_._peg_._698.

Phosphonate and phosphinate metabolism
- CTP + Ciliatine ⇌ PPi + H+ + CMPciliatine in the cytosol. CTP:ethanolamine-phosphate cytidylyltransferase (EC 2.7.7.14), encoded by 1339267_._4_._peg_._66.

Ascorbate and aldarate metabolism
- D-Mucic acid → H2O + 5-Dehydro-4-deoxy-D-glucarate in the cytosol. galactarate hydro-lyase (5-dehydro-4-deoxy-D-glucarate-forming) (EC 4.2.1.42), encoded by 1339267_._4_._peg_._1691.
- Phosphate + H+ + GDP-L-galactose ⇌ GDP + L-Galactose 1-phosphate in the cytosol. rxn07493 (EC 2.7.7.-, 2.7.7.69), encoded by 1339267_._4_._peg_._581.

2-deoxy-D-glucose 6-phosphate degradation
- NAD + 2-Deoxy-D-gluconate ⇌ NADH + H+ + 3-Dehydro-2-deoxy-D-gluconate in the cytosol. 2-deoxy-D-gluconate 3-dehydrogenase (EC 1.1.1.125), encoded by 1339267_._4_._peg_._1235.

Inositol phosphate metabolism
- H2O + Inositol 1-phosphate → Phosphate + L-Inositol in the cytosol. 1D-myo-Inositol 1-phosphate phosphohydrolase (EC 3.1.3.25), encoded by 1339267_._4_._peg_._374.
- H2O + Inositol 4-phosphate → Phosphate + L-Inositol in the cytosol. 1D-myo-Inositol 4-phosphate phosphohydrolase (EC 3.1.3.25), encoded by 1339267_._4_._peg_._374.

pyruvate fermentation to opines
- H2O + NAD + beta-Alanopine ⇌ NADH + Pyruvate + H+ + beta-Alanine in the cytosol. N-(D-1-carboxyethyl)-beta-alanine:NAD+ oxidoreductase (beta-alanine-forming) (EC 1.5.1.26), encoded by 1339267_._4_._peg_._578.

Steroid biosynthesis
- S-Adenosyl-L-methionine + Cycloartenol ⇌ S-Adenosyl-homocysteine + H+ + 24-Methylenecycloartanol in the cytosol. rxn07312 (EC 2.1.1.41), encoded by 1339267_._4_._peg_._579.
- S-Adenosyl-L-methionine + Zymosterol ⇌ S-Adenosyl-homocysteine + H+ + Fecosterol in the cytosol. S-Adenosyl-L-methionine:zymosterol C-methyltransferase (EC 2.1.1.41), encoded by 1339267_._4_._peg_._579.

fructan biosynthesis
- 2 Sucrose ⇌ D-Glucose + 1F-beta-D-Fructosylsucrose in the cytosol. sucrose:sucrose 1'-beta-D-fructosyltransferase (EC 2.4.1.99), encoded by 1339267_._4_._peg_._1313 or 1339267_._4_._peg_._1421.

glycerol degradation I
- Glycerol [cytosol] ⇌ Glycerol [extracellular]. glycerol transport in/out via diffusion reversible, encoded by 1339267_._4_._peg_._1789.

citrate lyase activation
- ATP + Dephospho-CoA ⇌ Adenine + 2'-(5''-triphosphoribosyl)-3'-dephospho-CoA in the cytosol. ATP:3'-dephospho-CoA 5-triphosphoribosyltransferase (EC 2.4.2.52, 2.7.8.25), encoded by 1339267_._4_._peg_._456.

Clavulanic acid biosynthesis
- L-Arginine + Glyceraldehyde3-phosphate ⇌ Phosphate + H+ + L-N2-(2-Carboxyethyl)arginine in the cytosol. rxn03762 (EC 2.5.1.66), encoded by 1339267_._4_._peg_._443 or 1339267_._4_._peg_._566.

Aminobenzoate degradation
- H2O + Benzamide → NH3 + Benzoate in the cytosol. Acylamide aminohydrolase (EC 3.5.1.4), encoded by 1339267_._4_._peg_._1496.

acetyl-CoA fermentation to butanoate II
- NADP + 3-Hydroxybutanoyl-CoA ⇌ NADPH + 2 H+ + Acetoacetyl-CoA in the cytosol. (S)-3-Hydroxybutanoyl-CoA:NADP+ oxidoreductase (EC 1.1.1.157, 1.1.1.36), encoded by 1339267_._4_._peg_._1364.

Synthesis and degradation of ketone bodies
- H2O + Acetyl-CoA + Acetoacetyl-CoA → CoA + H+ + HMG-CoA in the cytosol. acetyl-CoA:acetoacetyl-CoA C-acetyltransferase (thioester-hydrolysing, carboxymethyl-forming) (EC 2.3.3.10, 4.1.3.5), encoded by 1339267_._4_._peg_._890.

1,3-propanediol biosynthesis (engineered)
- D-Glucose [extracellular] + H+ [extracellular] ⇌ D-Glucose [cytosol] + H+ [cytosol]. D-glucose transport in via proton symport, encoded by 1339267_._4_._peg_._1520.

Ether lipid metabolism
- CMP + 2 H+ + Plasmenylethanolamine ⇌ CDPethanolamine + 1-Alkenyl-2-acylglycerol in the cytosol. rxn07261 (EC 2.7.8.1), encoded by 1339267_._4_._peg_._402.
- CDPethanolamine + 1-Alkyl-2-acylglycerol ⇌ CMP + 2 H+ + 1-Alkyl-2-acylglycerophosphoethanolamine in the cytosol. CDPethanolamine:1-alkyl-2-acylglycerol ethanolaminephosphotransferase (EC 2.7.8.1), encoded by 1339267_._4_._peg_._402.

Lipoic acid metabolism
- ATP + Lipoate ⇌ PPi + Lipoyl-AMP in the cytosol. ATP:lipoate adenylyltransferase (EC 2.7.7.63), encoded by 1339267_._4_._peg_._1067 or 1339267_._4_._peg_._222 or 1339267_._4_._peg_._681.

succinoglycan biosynthesis
- UDP-galactose + Undecaprenylphosphate ⇌ UMP + alpha-D-Galactosyl-diphosphoundecaprenol in the cytosol. UDP galactose:undecaprenyl-phosphate galactose phosphotransferase (EC 2.7.8.6), encoded by 1339267_._4_._peg_._1120.

Polycyclic aromatic hydrocarbon degradation
- H2O + NAD + 1-Hydroxy-2-naphthaldehyde ⇌ NADH + 2 H+ + 1-Hydroxy-2-naphthoate in the cytosol. rxn03921 (EC 1.2.1.-), encoded by 1339267_._4_._peg_._607.
- H2O + NAD + o-Formylbenzoic acid ⇌ NADH + 2 H+ + Phthalate in the cytosol. 2-formylbenzoate:NAD+ oxidoreductase (EC 1.2.1.78), encoded by 1339267_._4_._peg_._607.

Lysine degradation
- 2-Oxo-6-aminocaproate → H2O + H+ + delta1-Piperideine-2-carboxylate in the cytosol. 6-Amino-2-oxohexanoate cyclation, no gene assigned.
- H2O + NADP + Lysopine ⇌ NADPH + Pyruvate + L-Lysine + H+ in the cytosol. N2-(D-1-carboxylethyl)-L-lysine:NADP+ oxidoreductase (L-lysine-forming) (EC 1.5.1.16), encoded by 1339267_._4_._peg_._1418.

Chloroalkane and chloroalkene degradation
- NAD + trans-3-Chloro-2-propene-1-ol ⇌ NADH + H+ + 3-Chloroallyl aldehyde in the cytosol. trans-3-Chloro-2-propene-1-ol:NAD+ oxidoreductase (EC 1.1.1.1), encoded by 1339267_._4_._peg_._1154 or 1339267_._4_._peg_._1812 or 1339267_._4_._peg_._358 or 1339267_._4_._peg_._533 or 1339267_._4_._peg_._688 or 1339267_._4_._peg_._814.
- NAD + cis-3-Chloro-2-propene-1-ol ⇌ NADH + H+ + cis-3-Chloroallyl aldehyde in the cytosol. cis-3-Chloro-2-propene-1-ol:NAD+ oxidoreductase (EC 1.1.1.1), encoded by 1339267_._4_._peg_._1154 or 1339267_._4_._peg_._1812 or 1339267_._4_._peg_._358 or 1339267_._4_._peg_._533 or 1339267_._4_._peg_._688 or 1339267_._4_._peg_._814.

Flavone and flavonol biosynthesis
- S-Adenosyl-L-methionine + Apigenin ⇌ S-Adenosyl-homocysteine + H+ + Acacetin in the cytosol. S-Adenosyl-L-methionine:5,7,4'-trihydroxyflavone 4'-O-methyltransferase (EC 2.1.1.75), encoded by 1339267_._4_._peg_._1706.

rubber biosynthesis
- Isopentenyldiphosphate + Farnesyldiphosphate → PPi + H+ + trans,trans,cis-Geranylgeranyl diphosphate in the cytosol. Farnesyl diphosphate:Isopentenyl diphosphate farnesyl cistransferase (EC 2.5.1.-), encoded by 1339267_._4_._peg_._901.

beta-Alanine metabolism
- beta-Alanyl-CoA ⇌ NH3 + Acrylyl-CoA in the cytosol. beta-alanyl-CoA ammonia-lyase (acryloyl-CoA-forming) (EC 4.3.1.6), encoded by 1339267_._4_._peg_._515.

Nitrogen metabolism
- H2O + NADP + Nitrite ⇌ NADPH + H+ + Nitrate in the cytosol. nitrite:NADP+ oxidoreductase (EC 1.7.1.2, 1.7.1.3), encoded by 1339267_._4_._peg_._922.

sophoraflavanone G biosynthesis
- DMAPP + Leachianone G ⇌ PPi + H+ + Sophoraflavanone G in the cytosol. dimethylallyl-diphosphate:leachianone-G 2''-dimethylallyltransferase (EC 2.5.1.71), encoded by 1339267_._4_._peg_._94.

heterolactic fermentation
- NAD + 6-Phospho-D-gluconate ⇌ NADH + CO2 + D-Ribulose5-phosphate in the cytosol. rxn11040 (EC 1.1.1.343, 1.1.1.44), encoded by 1339267_._4_._peg_._1238.

ATP biosynthesis
- ADP [cytosol] + Phosphate [cytosol] + 4 H+ [extracellular] ⇌ H2O [cytosol] + ATP [cytosol] + 3 H+ [cytosol]. F(1)-ATPase (EC 3.6.3.14, 7.1.2.2), encoded by 1339267_._4_._peg_._445 and 1339267_._4_._peg_._446 and 1339267_._4_._peg_._447 and 1339267_._4_._peg_._448 and 1339267_._4_._peg_._449.

Carbon fixation in photosynthetic organisms
- Phosphate + D-fructose-6-phosphate → H2O + Acetylphosphate + D-Erythrose4-phosphate in the cytosol. D-fructose-6-phosphate D-erythrose-4-phosphate-lyase (adding phosphate; acetyl-phosphate-forming) (EC 4.1.2.22), encoded by 1339267_._4_._peg_._1252.
- D-fructose-6-phosphate + Glyceraldehyde3-phosphate ⇌ D-Xylulose5-phosphate + D-Erythrose4-phosphate in the cytosol. D-Fructose 6-phosphate:D-glyceraldehyde-3-phosphate glycolaldehyde transferase (EC 2.2.1.1), encoded by 1339267_._4_._peg_._1077 or 1339267_._4_._peg_._1080.

D-Alanine metabolism
- L-Alanine ⇌ D-Alanine in the cytosol. alanine racemase (EC 5.1.1.1), encoded by 1339267_._4_._peg_._1333 or 1339267_._4_._peg_._1315.
- ATP + 2 D-Alanine → ADP + Phosphate + H+ + Ala-Ala in the cytosol. D-AlanineD-Alanine ligase (ADP-forming) (EC 6.3.2.4), no gene assigned.

Lipopolysaccharide biosynthesis
- CTP + KDO → PPi + H+ + CMP-KDO in the cytosol. CTP:3-deoxy-D-manno-octulosonate cytidylyltransferase (EC 2.7.7.38), encoded by 1339267_._4_._peg_._902.

superpathway of methylglyoxal degradation
- D-Lactate + Ubiquinone-8 → Pyruvate + Ubiquinol-8 in the cytosol. D-lactate dehydrogenase (EC 1.1.-.-, 1.1.2.4, 1.1.5.-), encoded by 1339267_._4_._peg_._1794 or 1339267_._4_._peg_._186 or 1339267_._4_._peg_._967 or 1339267_._4_._peg_._996.

aerobic respiration I (cytochrome c)
- NADH + H+ + Ubiquinone-8 → NAD + Ubiquinol-8 in the cytosol. dihydronicotinamide adenine dinucleotide-coenzyme Q reductase (EC 1.6.5.2, 1.6.5.3, 1.6.5.9), encoded by 1339267_._4_._peg_._621.

dibenzothiophene desulfurization
- H2O + 2'-Hydroxybiphenyl-2-sulfinate ⇌ Sulfite + 2-Biphenylol in the cytosol. 2'-hydroxybiphenyl-2-sulfinate sulfohydrolase (EC 3.13.1.3), encoded by 1339267_._4_._peg_._1570.

Toluene degradation
- NAD + (Hydroxymethylphenyl)succinyl-CoA ⇌ NADH + H+ + Benzoylsuccinyl-CoA in the cytosol. (3S)-3-Hydroxyacyl-CoA:NAD+ oxidoreductase (EC 1.1.1.35), encoded by 1339267_._4_._peg_._1364.

Carotenoid biosynthesis
- Violaxanthin ⇌ Neoxanthin in the cytosol. violaxanthin-neoxanthin isomerase (epoxide-opening) (EC 5.3.99.9), encoded by 1339267_._4_._peg_._1192 or 1339267_._4_._peg_._1214 or 1339267_._4_._peg_._1306.
- 9'-cis-Neoxanthin ⇌ 9-cis-Violaxanthin in the cytosol. violaxanthin-neoxanthin isomerase (epoxide-opening) (EC 5.3.99.9), encoded by 1339267_._4_._peg_._1192 or 1339267_._4_._peg_._1214 or 1339267_._4_._peg_._1306.

Cyanoamino acid metabolism
- (Z)-Phenylacetaldehyde oxime ⇌ H2O + Benzyl cyanide in the cytosol. (Z)-phenylacetaldehyde-oxime hydro-lyase (EC 4.99.1.7), encoded by 1339267_._4_._peg_._1333.

Metabolism of xenobiotics by cytochrome P450
- NADH + H+ + Chloral hydrate ⇌ H2O + NAD + Trichloroethanol in the cytosol. Trichloroethanol:NAD+ oxidoreductase (EC 1.1.1.1), encoded by 1339267_._4_._peg_._1154 or 1339267_._4_._peg_._1812 or 1339267_._4_._peg_._358 or 1339267_._4_._peg_._533 or 1339267_._4_._peg_._688 or 1339267_._4_._peg_._814.

Glycosphingolipid biosynthesis - ganglio series
- CMP-N-acetylneuraminate + GM3 ⇌ CMP + H+ + GD3 in the cytosol. CMP-N-acetylneuraminate:alpha-N-acetylneuraminyl-2,3-beta-D-galactoside alpha-2,8-N-acetylneuraminyltransferase (EC 2.4.99.8), encoded by 1339267_._4_._peg_._110.

L-methionine salvage from L-homocysteine
- Homocysteine + S-Methyl-L-methionine ⇌ 2 L-Methionine + H+ in the cytosol. S-methylmethionine homocysteine transmethylase (EC 2.1.1.10), encoded by 1339267_._4_._peg_._684.

Zeatin biosynthesis
- ATP + DMAPP ⇌ PPi + H+ + Isopentenyl-ATP in the cytosol. 2-Isopentenyl-diphosphate:ATP delta2-isopentenyltransferase (EC 2.5.1.-, 2.5.1.112), encoded by 1339267_._4_._peg_._33.
- ADP + DMAPP ⇌ PPi + H+ + Isopentenyl-ADP in the cytosol. 2-Isopentenyl-diphosphate:ADP delta2-isopentenyltransferase (EC 2.5.1.-, 2.5.1.112), encoded by 1339267_._4_._peg_._33.

L-lysine biosynthesis V
- NADPH + H+ + N2-Acetyl-L-aminoadipyl-delta-phosphate → NADP + Phosphate + N2-Acetyl-L-aminoadipate semialdehyde in the cytosol. rxn04658 (EC 1.2.1.-), encoded by 1339267_._4_._peg_._607.

Sesquiterpenoid and triterpenoid biosynthesis
- Farnesyldiphosphate ⇌ PPi + H+ + alpha-Farnesene in the cytosol. (2E,6E)-farnesyl-diphosphate lyase [(3E,6E)-alpha-farnesene-forming] (EC 4.2.3.46), encoded by 1339267_._4_._peg_._192.

superpathway of cytosolic glycolysis (plants), pyruvate dehydrogenase and TCA cycle
- NAD + CoA + 2-Oxoglutarate ⇌ NADH + CO2 + Succinyl-CoA in the cytosol. 2-Oxoglutarate dehydrogenase complex (EC 1.2.1.M9, 1.2.4.2, 1.8.1.4), encoded by 1339267_._4_._peg_._1752.

Drug metabolism - other enzymes
- PRPP + 5-FU ⇌ PPi + 5-Fluorouridine monophosphate in the cytosol. 5-fluorouridine monophosphate:diphosphate phospho-alpha-D-ribosyl-transferase (EC 2.4.2.10), encoded by 1339267_._4_._peg_._1187.
- H2O + H+ + 5'-Deoxy-5-fluorocytidine ⇌ NH3 + Doxifluridine in the cytosol. 5'-deoxy-5-fluorocytidine aminohydrolase (EC 3.5.4.5), encoded by 1339267_._4_._peg_._107.

Styrene degradation
- H2O + Acrylamide → NH3 + Acrylate in the cytosol. AMID5 (EC 3.5.1.4), encoded by 1339267_._4_._peg_._1496.

C5-Branched dibasic acid metabolism
- CO2 + 2-Oxobutyrate ⇌ H+ + Methyloxaloacetate in the cytosol. methyloxaloacetate carboxy-lyase (2-oxobutanoate-forming) (EC 4.1.1.3), encoded by 1339267_._4_._peg_._1147.

Tyrosine metabolism
- NAD + 3,4-Dihydroxyphenylethyleneglycol ⇌ NADH + H+ + 3,4-Dihydroxymandelaldehyde in the cytosol. 3,4-Dihydroxyphenylethyleneglycol:NAD+ oxidoreductase (EC 1.1.1.1), encoded by 1339267_._4_._peg_._1154 or 1339267_._4_._peg_._1812 or 1339267_._4_._peg_._358 or 1339267_._4_._peg_._533 or 1339267_._4_._peg_._688 or 1339267_._4_._peg_._814.

sedoheptulose bisphosphate bypass
- ATP + Sedoheptulose7-phosphate ⇌ ADP + H+ + Sedoheptulose 1,7-bisphosphate in the cytosol. ATP:Sedoheptulose 7-phosphate 1-phosphotransferase (EC 2.7.1.11), encoded by 1339267_._4_._peg_._1616 or 1339267_._4_._peg_._24.

Polyketide sugar unit biosynthesis
- dTDP-4-amino-4,6-dideoxy-D-glucose ⇌ NH3 + dTDP-3-oxo-4,6-dideoxy-D-glucose in the cytosol. dTDP-4-amino-4,6-dideoxy-D-glucose ammonia-lyase(dTDP-3-oxo-4,6-dideoxy-D-glucose-forming) (EC 4.3.1.-), encoded by 1339267_._4_._peg_._1413.

pentose phosphate pathway (oxidative branch) I
- NADP + D-glucose-6-phosphate ⇌ NADPH + H+ + 6-phospho-D-glucono-1-5-lactone in the cytosol. D-glucose-6-phosphate:NADP+ 1-oxidoreductase (EC 1.1.1.363, 1.1.1.49), encoded by 1339267_._4_._peg_._1239.

2'-deoxymugineic acid phytosiderophore biosynthesis
- 3 S-Adenosyl-L-methionine ⇌ 4 H+ + 3 5-Methylthioadenosine + Nicotianamine in the cytosol. S-adenosyl-L-methionine:S-adenosyl-L-methionine 3-amino-3-carboxypropyltransferase (EC 2.5.1.43), encoded by 1339267_._4_._peg_._824.

superpathway of pentose and pentitol degradation
- D-Arabinonate ⇌ H2O + 2-Dehydro-3-deoxy-D-xylonate in the cytosol. D-Arabinonate hydro-lyase (EC 4.2.1.5), encoded by 1339267_._4_._peg_._1749.

Sulfur metabolism
- 3 NADPH + 3 H+ + Sulfite → 3 H2O + 3 NADP + H2S in the cytosol. hydrogen-sulfide:NADP+ oxidoreductase (EC 1.8.1.2, 1.8.2.2), no gene assigned.

L-leucine degradation I
- NAD + CoA + 4MOP → NADH + CO2 + Isovaleryl-CoA in the cytosol. 4-methyl-2-oxopentanoate:NAD+ oxidoreductase (CoA-mehtylpropanoylating) (EC 1.2.1.25), no gene assigned.

poly(ribitol phosphate) wall teichoic acid biosynthesis I (B. subtilis)
- UDP-N-acetyl-D-mannosamine + Undecaprenyl diphospho N-acetyl-glucosamine → UDP + N-Acetyl-beta-D-mannosaminyl-1,4-N-acetyl-D- glucosaminyldiphosphoundecaprenol in the cytosol. UDP-N-acetyl-D-mannosamine:N-acetyl-beta-D-glucosaminyldiphosphoundecaprenol beta-1,4-N-acetylmannosaminyltransferase (EC 2.4.1.187), no gene assigned.

enterobacterial common antigen biosynthesis
- UDP-N-acetylglucosamine + Undecaprenylphosphate → UMP + Undecaprenyl diphospho N-acetyl-glucosamine in the cytosol. UDP-N-acetyl-D-glucosamine:undecaprenyl-phosphate N-acetyl-D-glucosamine phosphotransferase (EC 2.7.8.33), no gene assigned.

L-isoleucine degradation I
- NAD + CoA + 3MOP → NADH + CO2 + 2-Methylbutyryl-CoA in the cytosol. (S)-3-methyl-2-oxopentanoate:NAD+ 2-oxidoreductase (CoA-methylbutanoylating) (EC 1.2.1.-, 1.2.1.25), no gene assigned.